Degradation of aromatic compounds - Armigeres subalbatus
KEGG pathway asua01220
Organism: Armigeres subalbatus (Eukaryotes > Animals > Insects > Diptera)
Projected from a reference pathway through KEGG orthologs, so not all of it need apply to this organism.
Class: Pathway map

Microorganisms are known to be capable of degrading diverse chemical substances including man-made chemicals in the environment that are mostly aromatic compounds. This diagram illustrates combination patterns of reaction modules for biodegradation of aromatic compounds, consisting of three main types of ring dihydroxylation modules, followed by meta- or ortho-cleavage modules, together with an optional preprocessing module for converting methyl group to carboxyl group on the aromatic ring.

Reactions:
  epsilon-Caprolactone => 6-Hydroxyhexanoic acid. epsilon-Caprolactone + H2O <=> 6-Hydroxyhexanoic acid (R03751, EC 3.1.1.17). Catalysed by gluconolactonase: 134203416, 134204685, 134216263, 134226896.
  6-Hydroxyhexanoic acid => Adipate semialdehyde. 6-Hydroxyhexanoic acid + NADP+ <=> Adipate semialdehyde + NADPH + H+ (R05231, EC 1.1.1.2). Catalysed by alcohol dehydrogenase (NADP+): 134205051.
  1-Hydroxymethylnaphthalene => 1-Naphthaldehyde. 1-Hydroxymethylnaphthalene + NAD+ <=> 1-Naphthaldehyde + NADH + H+ (R06917, EC 1.1.1.1). Catalysed by S-(hydroxymethyl)glutathione dehydrogenase / alcohol dehydrogenase: Fdh (134219757), 134219778, 134225439, 134225444.
  (2-Naphthyl)methanol => 2-Naphthaldehyde. (2-Naphthyl)methanol + NAD+ <=> 2-Naphthaldehyde + NADH + H+ (R06927, EC 1.1.1.1). Catalysed by S-(hydroxymethyl)glutathione dehydrogenase / alcohol dehydrogenase: Fdh, 134219778, 134225439, 134225444.
